A KEGG organism pathway
Organism: Achromobacter sp. PD1 (Prokaryotes > Bacteria > Betaproteobacteria > Achromobacter)
Projected from a reference pathway through KEGG orthologs, so not all of it need apply to this organism.
Only part of this genome's gene assignments is listed here.

Reactions
Succinate + Quinone => Fumarate + Hydroquinone. Quinone + Succinate <=> Hydroquinone + Fumarate (R02164, EC 1.3.5.1). Catalysed by succinate dehydrogenase flavoprotein subunit: sdhA (ACM1PE_03935); succinate dehydrogenase membrane anchor subunit: sdhD (ACM1PE_03930).
Ubiquinone + NADH + H+ => Ubiquinol + NAD+. Ubiquinone + NADH + H+ + 4 H+ <=> Ubiquinol + NAD+ + 4 H+ (R11945, EC 7.1.1.2). Catalysed by NADH-quinone oxidoreductase subunit D: ACM1PE_02990; NADH-quinone oxidoreductase subunit E: nuoE (ACM1PE_02995); NADH-quinone oxidoreductase subunit F: nuoF (ACM1PE_03000); NADH-quinone oxidoreductase subunit H: nuoH (ACM1PE_03010); NADH-quinone oxidoreductase subunit I: nuoI (ACM1PE_03015); NADH-quinone oxidoreductase subunit K: nuoK (ACM1PE_03025); NADH-quinone oxidoreductase subunit L: nuoL (ACM1PE_03030); NADH-quinone oxidoreductase subunit M: ACM1PE_03035; NADH-quinone oxidoreductase subunit N: nuoN (ACM1PE_03040).

Other genes on the map
ccoN (ACM1PE_17605): cytochrome c oxidase cbb3-type subunit I [K00404; EC 7.1.1.9]
petA (ACM1PE_28175): ubiquinol-cytochrome c reductase iron-sulfur subunit [K00411; EC 7.1.1.8]
cydX (ACM1PE_30770): cytochrome bd-I ubiquinol oxidase subunit X [K00424; EC 7.1.1.7]
ppk1 (ACM1PE_20665): polyphosphate kinase [K00937; EC 2.7.4.1]
ppa (ACM1PE_05195): inorganic pyrophosphatase [K01507; EC 3.6.1.1]
atpB (ACM1PE_27085): F-type H+-transporting ATPase subunit a [K02108]
atpE (ACM1PE_27080): F-type H+-transporting ATPase subunit c [K02110]
atpA (ACM1PE_27065): F-type H+/Na+-transporting ATPase subunit alpha [K02111; EC 7.1.2.2, 7.2.2.1]
atpD (ACM1PE_27055): F-type H+/Na+-transporting ATPase subunit beta [K02112; EC 7.1.2.2, 7.2.2.1]
atpG (ACM1PE_27060): F-type H+-transporting ATPase subunit gamma [K02115]
cyoE (ACM1PE_27905): heme o synthase [K02257; EC 2.5.1.141]
ctaD (ACM1PE_27945): cytochrome c oxidase subunit I [K02274; EC 7.1.1.9]
coxB (ACM1PE_27950): cytochrome c oxidase subunit II [K02275; EC 7.1.1.9]
cyoB (ACM1PE_22140): cytochrome o ubiquinol oxidase subunit I [K02298; EC 7.1.1.3]
cyoB (ACM1PE_22465): cytochrome o ubiquinol oxidase subunit I [K02298; EC 7.1.1.3]

This pathway is Oxidative phosphorylation - Achromobacter sp. PD1.
KEGG pathway acpd00190
Class: Metabolism > Energy metabolism

Modules complete in this genome
Cytochrome c oxidase, cbb3-type (M00156)
NADH:quinone oxidoreductase, prokaryotes (M00144)
Succinate dehydrogenase, prokaryotes (M00149)
Cytochrome bc1 complex respiratory unit (M00151)
Cytochrome c oxidase, prokaryotes (M00155)
F-type ATPase, prokaryotes and chloroplasts (M00157)
